Glutamate metabolism in Enterococcus faecium TC 6
Subsystem of AGORA2 Enterococcus faecium TC 6, a genome-scale metabolic model of Enterococcus faecium TC 6, version 2.01. It holds 6 reactions and 8 genes.

- D-Glutamate <=> 5-Oxo-D-proline + H2O in the cytosol. D-Glutamate hydro-lyase (cyclizing), encoded by EFZG_RS11870 or WP_002317646.1.
- D-Glutamate <=> L-glutamate in the cytosol. glutamate racemase (EC 5.1.1.3), encoded by 565666.3.1106.peg.
- 2-Oxoglutarate + L-alanine <=> L-glutamate + Pyruvate in the cytosol. L-Alanine Transaminase (EC 2.6.1.2), encoded by 565666.3.996.peg.
- ATP + L-glutamate + H+ <=> ADP + L-Glutamyl 1-phosphate in the cytosol. ATP:L-glutamate 1-phosphotransferase, encoded by EFZG_RS16815 or E6A31_RS09165 [WP_002295135.1].
- ATP + L-glutamate + Ammonium => ADP + L-glutamine + H+ + phosphate in the cytosol. Glutamine Synthetase (EC 6.3.1.2), encoded by 565666.3.825_18.peg.
- L-glutamate + H2O + NADP+ <=> 2-Oxoglutarate + H+ + NADPH + Ammonium in the cytosol. glutamate dehydrogenase (NADP) (EC 1.4.1.4), encoded by 565666.3.776_8.peg.